Path2Models BMID000000141508: Fatty acid biosynthesis
Organism: Thermoanaerobacterium thermosaccharolyticum (strain ATCC 7956 / DSM 571 / NCIB 9385 / NCA 3814)
43 reactions and 8 genes.
The model assigns no subsystems; reactions are grouped by the KEGG pathway of their KEGG reaction, so a group may be only a fragment of its pathway. Arrows are two-way because the pipeline did not curate directions.

- H(+) + NADH(2-) + trans-Hexadec-2-enoyl-[acp] ⇌ NAD(+) + palmitoyl-[acyl-carrier protein] in the intracellular. Hexadecanoyl-[acyl-carrier protein]:malonyl-CoA C-acyltransferase(decarboxylating, oxoacyl- and enoyl-reducing) (EC 1.3.1.9, 2.3.1.86), encoded by fabK [Tthe_1495].
- CO(2) + 3-Oxostearoyl-[acp] + holo-[acyl-carrier protein] ⇌ carboxyacetyl-[acyl-carrier protein] + palmitoyl-[acyl-carrier protein] in the intracellular. R07762 (EC 2.3.1.179, 2.3.1.199, 2.3.1.41), encoded by fabF [Tthe_1491].
- H(+) + trans-Hexadec-2-enoyl-[acp] + NADPH ⇌ NADP(+) + palmitoyl-[acyl-carrier protein] in the intracellular. Hexadecanoyl-[acyl-carrier protein:malonyl-CoA C-acyltransferase(decarboxylating, oxoacyl- and enoyl-reducing and thioester-hydrolysing) (EC 1.3.1.10, 2.3.1.85), encoded by fabK [Tthe_1495].
- H(+) + 3-Oxostearoyl-[acp] + NADPH ⇌ 3-Hydroxyoctadecanoyl-[acp] + NADP(+) in the intracellular. R07763 (EC 1.1.1.100), encoded by ymfI [Tthe_0061] or fabG [Tthe_1493].
- H2O + (2E)-Octadecenoyl-[acp] ⇌ 3-Hydroxyoctadecanoyl-[acp] in the intracellular. R07764 (EC 4.2.1.134), encoded by fabZ [Tthe_2506].
- H(+) + 3-oxopalmitoyl-[acyl-carrier protein] + NADPH ⇌ (3R)-3-Hydroxypalmitoyl-[acyl-carrier protein] + NADP(+) in the intracellular. (3R)-3-Hydroxypalmitoyl-[acyl-carrier-protein]:NADP+ oxidoreductase (EC 1.1.1.100, 2.3.1.85, 2.3.1.86), encoded by ymfI [Tthe_0061] or fabG [Tthe_1493].
- H2O + trans-Hexadec-2-enoyl-[acp] ⇌ (3R)-3-Hydroxypalmitoyl-[acyl-carrier protein] in the intracellular. (3R)-3-Hydroxypalmitoyl-[acyl-carrier-protein] hydro-lyase (EC 2.3.1.85, 2.3.1.86, 4.2.1.59, 4.2.1.61), encoded by fabZ [Tthe_2506].
- H(+) + 3-Oxotetradecanoyl-[acp] + NADPH ⇌ (3R)-3-Hydroxytetradecanoyl-[acyl-carrier protein] + NADP(+) in the intracellular. (3R)-3-Hydroxytetradecanoyl-[acyl-carrier-protein]:NADP+ oxidoreductase (EC 1.1.1.100, 2.3.1.85, 2.3.1.86), encoded by ymfI [Tthe_0061] or fabG [Tthe_1493].
- H2O + trans-Tetradec-2-enoyl-[acp] ⇌ (3R)-3-Hydroxytetradecanoyl-[acyl-carrier protein] in the intracellular. (3R)-3-Hydroxypalmitoyl-[acyl-carrier-protein] hydro-lyase (EC 2.3.1.85, 2.3.1.86, 4.2.1.59, 4.2.1.61), encoded by fabZ [Tthe_2506].
- H(+) + 3-Oxododecanoyl-[acp] + NADPH ⇌ (R)-3-Hydroxydodecanoyl-[acp] + NADP(+) in the intracellular. (3R)-3-Hydroxydodecanoyl-[acyl-carrier-protein]:NADP+ oxidoreductase (EC 1.1.1.100, 2.3.1.85, 2.3.1.86), encoded by ymfI [Tthe_0061] or fabG [Tthe_1493].
- H2O + trans-Dodec-2-enoyl-[acp] ⇌ (R)-3-Hydroxydodecanoyl-[acp] in the intracellular. (3R)-3-Hydroxybutanoyl-[acyl-carrier-protein] hydro-lyase (EC 2.3.1.85, 2.3.1.86, 4.2.1.58, 4.2.1.59, 4.2.1.60, 4.2.1.61), encoded by fabZ [Tthe_2506].
- H(+) + 3-Oxodecanoyl-[acp] + NADPH ⇌ (3R)-3-Hydroxydecanoyl-[acyl-carrier protein] + NADP(+) in the intracellular. (3R)-3-Hydroxydecanoyl-[acyl-carrier-protein]:NADP+ oxidoreductase (EC 1.1.1.100, 2.3.1.85, 2.3.1.86), encoded by ymfI [Tthe_0061] or fabG [Tthe_1493].
- H2O + trans-Dec-2-enoyl-[acp] ⇌ (3R)-3-Hydroxydecanoyl-[acyl-carrier protein] in the intracellular. (3R)-3-Hydroxybutanoyl-[acyl-carrier-protein] hydro-lyase (EC 2.3.1.85, 2.3.1.86, 4.2.1.58, 4.2.1.59, 4.2.1.60, 4.2.1.61), encoded by fabZ [Tthe_2506].
- H(+) + 3-Oxooctanoyl-[acp] + NADPH ⇌ (3R)-3-Hydroxyoctanoyl-[acyl-carrier protein] + NADP(+) in the intracellular. (3R)-3-Hydroxyoctanoyl-[acyl-carrier-protein]:NADP+ oxidoreductase (EC 1.1.1.100, 2.3.1.85, 2.3.1.86), encoded by ymfI [Tthe_0061] or fabG [Tthe_1493].
- H2O + trans-Oct-2-enoyl-[acp] ⇌ (3R)-3-Hydroxyoctanoyl-[acyl-carrier protein] in the intracellular. (3R)-3-Hydroxybutanoyl-[acyl-carrier-protein] hydro-lyase (EC 2.3.1.85, 2.3.1.86, 4.2.1.58, 4.2.1.59, 4.2.1.61), encoded by fabZ [Tthe_2506].
- H(+) + 3-Oxohexanoyl-[acp] + NADPH ⇌ (R)-3-Hydroxyhexanoyl-[acp] + NADP(+) in the intracellular. (3R)-3-Hydroxyhexanoyl-[acyl-carrier-protein]:NADP+ oxidoreductase (EC 1.1.1.100, 2.3.1.85, 2.3.1.86), encoded by ymfI [Tthe_0061] or fabG [Tthe_1493].
- H2O + trans-Hex-2-enoyl-[acp] ⇌ (R)-3-Hydroxyhexanoyl-[acp] in the intracellular. (3R)-3-Hydroxybutanoyl-[acyl-carrier-protein] hydro-lyase (EC 2.3.1.85, 2.3.1.86, 4.2.1.58, 4.2.1.59), encoded by fabZ [Tthe_2506].
- H(+) + acetoacetyl-[acyl-carrier protein] + NADPH ⇌ NADP(+) + (3R)-3-Hydroxybutanoyl-[acyl-carrier protein] in the intracellular. (3R)-3-Hydroxybutanoyl-[acyl-carrier protein]:NADP+ oxidoreductase (EC 1.1.1.100, 2.3.1.85, 2.3.1.86), encoded by ymfI [Tthe_0061] or fabG [Tthe_1493].
- H2O + But-2-enoyl-[acyl-carrier protein] ⇌ (3R)-3-Hydroxybutanoyl-[acyl-carrier protein] in the intracellular. (3R)-3-Hydroxybutanoyl-[acyl-carrier-protein] hydro-lyase (EC 4.2.1.58, 4.2.1.59), encoded by fabZ [Tthe_2506].
- H(+) + trans-Tetradec-2-enoyl-[acp] + NADPH ⇌ NADP(+) + myristoyl-[acyl-carrier protein] in the intracellular. Tetradecanoyl-[acyl-carrier protein]:malonyl-CoA C-acyltransferase(decarboxylating, oxoacyl- and enoyl-reducing and thioester-hydrolysing) (EC 1.3.1.10, 2.3.1.85), encoded by fabK [Tthe_1495].
- H(+) + NADH(2-) + trans-Tetradec-2-enoyl-[acp] ⇌ myristoyl-[acyl-carrier protein] + NAD(+) in the intracellular. Tetradecanoyl-[acyl-carrier protein]:malonyl-CoA C-acyltransferase(decarboxylating, oxoacyl- and enoyl-reducing) (EC 1.3.1.9, 2.3.1.86), encoded by fabK [Tthe_1495].
- CO(2) + 3-oxopalmitoyl-[acyl-carrier protein] + holo-[acyl-carrier protein] ⇌ carboxyacetyl-[acyl-carrier protein] + myristoyl-[acyl-carrier protein] in the intracellular. Tetradecanoyl-[acyl-carrier protein]:malonyl-[acyl-carrier-protein] C-acyltransferase (decarboxylating) (EC 2.3.1.179, 2.3.1.180, 2.3.1.41, 2.3.1.85, 2.3.1.86), encoded by fabF [Tthe_1491].
- acetyl-[acyl-carrier protein] + carboxyacetyl-[acyl-carrier protein] ⇌ acetoacetyl-[acyl-carrier protein] + CO(2) + holo-[acyl-carrier protein] in the intracellular. Acyl-[acyl-carrier-protein]:malonyl-[acyl-carrier-protein] C-acyltransferase (decarboxylating) (EC 2.3.1.179, 2.3.1.180, 2.3.1.41, 2.3.1.85, 2.3.1.86), encoded by TTHE_RS07425 [Tthe_1496] or fabF [Tthe_1491].
- CoA + acetyl-[acyl-carrier protein] ⇌ acetyl-CoA(4-) + holo-[acyl-carrier protein] in the intracellular. acetyl-CoA:[acyl-carrier-protein] S-acetyltransferase (EC 2.3.1.179, 2.3.1.180, 2.3.1.38, 2.3.1.41, 2.3.1.85, 2.3.1.86), encoded by TTHE_RS07425 [Tthe_1496].
- CO(2) + 3-Oxotetradecanoyl-[acp] + holo-[acyl-carrier protein] ⇌ carboxyacetyl-[acyl-carrier protein] + a dodecanoyl-[acp] in the intracellular. dodecanoyl-[acyl-carrier-protein]:malonyl-[acyl-carrier-protein] C-acyltransferase (decarboxylating) (EC 2.3.1.179, 2.3.1.180, 2.3.1.41, 2.3.1.85, 2.3.1.86), encoded by fabF [Tthe_1491].
- H(+) + NADH(2-) + trans-Dodec-2-enoyl-[acp] ⇌ a dodecanoyl-[acp] + NAD(+) in the intracellular. Dodecanoyl-[acyl-carrier protein]:malonyl-CoA C-acyltransferase(decarboxylating, oxoacyl- and enoyl-reducing) (EC 1.3.1.9, 2.3.1.86), encoded by fabK [Tthe_1495].
- H(+) + trans-Dodec-2-enoyl-[acp] + NADPH ⇌ NADP(+) + a dodecanoyl-[acp] in the intracellular. Dodecanoyl-[acyl-carrier protein]: malonyl-CoA C-acyltransferase(decarboxylating, oxoacyl- and enoyl-reducing and thioester-hydrolysing) (EC 1.3.1.10, 2.3.1.85), encoded by fabK [Tthe_1495].
- H2O + a dodecanoyl-[acp] ⇌ H(+) + laurate + holo-[acyl-carrier protein] in the intracellular. Dodecanoyl-[acyl-carrier-protein] hydrolase (EC 3.1.2.14, 3.1.2.21), no gene assigned.
- CO(2) + 3-Oxododecanoyl-[acp] + holo-[acyl-carrier protein] ⇌ decanoyl-[acyl-carrier protein] + carboxyacetyl-[acyl-carrier protein] in the intracellular. Decanoyl-[acyl-carrier protein]:malonyl-[acyl-carrier-protein] C-acyltransferase (decarboxylating) (EC 2.3.1.179, 2.3.1.180, 2.3.1.41, 2.3.1.85, 2.3.1.86), encoded by fabF [Tthe_1491].
- H(+) + NADH(2-) + trans-Dec-2-enoyl-[acp] ⇌ decanoyl-[acyl-carrier protein] + NAD(+) in the intracellular. Decanoyl-[acyl-carrier protein]:malonyl-CoA C-acyltransferase(decarboxylating, oxoacyl- and enoyl-reducing) (EC 1.3.1.9, 2.3.1.86), encoded by fabK [Tthe_1495].
- H(+) + trans-Dec-2-enoyl-[acp] + NADPH ⇌ decanoyl-[acyl-carrier protein] + NADP(+) in the intracellular. Decanoyl-[acyl-carrier protein]:malonyl-CoA C-acyltransferase(decarboxylating, oxoacyl- and enoyl-reducing and thioester-hydrolysing) (EC 1.3.1.10, 2.3.1.85), encoded by fabK [Tthe_1495].
- H(+) + trans-Oct-2-enoyl-[acp] + NADPH ⇌ NADP(+) + octanoyl-[acyl-carrier protein] in the intracellular. Octanoyl-[acyl-carrier protein]:malonyl-CoA C-acyltransferase(decarboxylating, oxoacyl- and enoyl-reducing and thioester-hydrolysing) (EC 1.3.1.10, 2.3.1.85), encoded by fabK [Tthe_1495].
- H(+) + trans-Hex-2-enoyl-[acp] + NADPH ⇌ Hexanoyl-[acp] + NADP(+) in the intracellular. Hexanoyl-[acyl-carrier protein]:oxoacyl- and enoyl-reducing and thioester-hydrolysing) (EC 1.3.1.10, 2.3.1.85), encoded by fabK [Tthe_1495].
- H(+) + NADH(2-) + trans-Hex-2-enoyl-[acp] ⇌ Hexanoyl-[acp] + NAD(+) in the intracellular. Hexanoyl-[acyl-carrier protein]:malonyl-CoA C-acyltransferase(decarboxylating, oxoacyl- and enoyl-reducing) (EC 1.3.1.9, 2.3.1.86), encoded by fabK [Tthe_1495].
- CO(2) + 3-Oxooctanoyl-[acp] + holo-[acyl-carrier protein] ⇌ carboxyacetyl-[acyl-carrier protein] + Hexanoyl-[acp] in the intracellular. hexanoyl-[acyl-carrier protein]:malonyl-[acyl-carrier-protein] C-acyltransferase (decarboxylating) (EC 2.3.1.179, 2.3.1.180, 2.3.1.41, 2.3.1.85, 2.3.1.86), encoded by fabF [Tthe_1491].
- CO(2) + 3-Oxodecanoyl-[acp] + holo-[acyl-carrier protein] ⇌ carboxyacetyl-[acyl-carrier protein] + octanoyl-[acyl-carrier protein] in the intracellular. Octanoyl-[acyl-carrier protein]:malonyl-[acyl-carrier-protein] C-acyltransferase (decarboxylating) (EC 2.3.1.179, 2.3.1.180, 2.3.1.41, 2.3.1.85, 2.3.1.86), encoded by fabF [Tthe_1491].
- CO(2) + 3-Oxohexanoyl-[acp] + holo-[acyl-carrier protein] ⇌ carboxyacetyl-[acyl-carrier protein] + Butyryl-[acp] in the intracellular. butyryl-[acyl-carrier protein]:malonyl-[acyl-carrier-protein] C-acyltransferase (decarboxylating) (EC 2.3.1.179, 2.3.1.180, 2.3.1.41, 2.3.1.85, 2.3.1.86), encoded by fabF [Tthe_1491].
- H(+) + NADH(2-) + But-2-enoyl-[acyl-carrier protein] ⇌ Butyryl-[acp] + NAD(+) in the intracellular. Butyryl-[acyl-carrier protein]:malonyl-CoA C-acyltransferase(decarboxylating, oxoacyl- and enoyl-reducing) (EC 1.3.1.9, 2.3.1.86), encoded by fabK [Tthe_1495].
- H(+) + But-2-enoyl-[acyl-carrier protein] + NADPH ⇌ Butyryl-[acp] + NADP(+) in the intracellular. Butyryl-[acyl-carrier protein]:malonyl-CoA C-acyltransferase(decarboxylating, oxoacyl- and enoyl-reducing and thioester-hydrolysing) (EC 1.3.1.10), encoded by fabK [Tthe_1495].
- H(+) + NADH(2-) + trans-Oct-2-enoyl-[acp] ⇌ NAD(+) + octanoyl-[acyl-carrier protein] in the intracellular. Octanoyl-[acyl-carrier protein]:malonyl-CoA C-acyltransferase(decarboxylating, oxoacyl- and enoyl-reducing) (EC 1.3.1.9, 2.3.1.86), encoded by fabK [Tthe_1495].
- H(+) + NADH(2-) + (2E)-Octadecenoyl-[acp] ⇌ Octadecanoyl-[acyl-carrier protein] + NAD(+) in the intracellular. R07765 (EC 1.3.1.93), encoded by fabK [Tthe_1495].
- CoA + carboxyacetyl-[acyl-carrier protein] ⇌ malonyl-CoA(5-) + holo-[acyl-carrier protein] in the intracellular. Malonyl-CoA:[acyl-carrier-protein] S-malonyltransferase (EC 2.3.1.0, 2.3.1.39, 2.3.1.85, 2.3.1.86), encoded by fabD [Tthe_1494].
- diphosphate(3-) + AMP + palmitoyl-CoA ⇌ palmitate + CoA + ATP in the intracellular. Palmitate:CoA ligase (AMP-forming) (EC 6.2.1.12, 6.2.1.3), encoded by TTHE_RS03235 [Tthe_0639].

Genes: fabK, fabZ, fabF, ymfI, fabG, TTHE_RS07425, fabD, TTHE_RS03235